One subsystem of 85962.8 (emmamglass/Bacterial_Pathogens_GENRE_Database), a genome-scale metabolic model of Helicobacter pylori 26695: 3 reactions and 4 genes.
The model file names no subsystems; reactions are grouped by the subsystem or pathway that their identifiers have in BiGG, VMH, KEGG or MetaCyc, so a group may be only a fragment of its pathway.
Identifiers like hpy:HP0875 are KEGG genes, often of other species, which seem to stand in for this genome's matching genes.

1. Hydorogen-peroxide:hydrogen-peroxide oxidoreductase, EC 1.11.1.21, 1.11.1.6
   2 3-Hydroxyanthranilate + 4 O2 → 2 O2- + Cinnavalininate + 2 H2O2 + 2 H+  (cytosol)
   Genes: hpy:HP0875 or hpy:HP0485

2. Indole Acetamide Hydrolase, EC 3.5.1.4
   Indole-3-acetamide + H2O → Indoleacetate + NH3  (cytosol)
   Genes: vei:Veis_0353 or hpy:HP0294

3. R08609, EC 2.5.1.-
   indol → Indoleacetate  (cytosol)

Genes: hpy:HP0875, hpy:HP0485, vei:Veis_0353, hpy:HP0294

Subsystem: Tryptophan metabolism